Ubiquinone and other terpenoid-quinone biosynthesis - Serratia marcescens subsp. marcescens Db11
KEGG pathway smac00130
Organism: Serratia marcescens subsp. marcescens Db11 (Prokaryotes > Bacteria > Enterobacteria > Serratia)
Genes are placed on KEGG's reference pathway by orthology. The organism may not use every step.
Class: Metabolism > Metabolism of cofactors and vitamins

Ubiquinone biosynthesis, prokaryotes, chorismate (+ polyprenyl-PP) => ubiquinol (module M00117, complete in this genome):
(1) Chorismate <=> 4-Hydroxybenzoate. 4-Hydroxybenzoate + Pyruvate <=> Chorismate (R01302, EC 4.1.3.40). Catalysed by chorismate lyase: ubiC (SMDB11_3718).
(2) 4-Hydroxybenzoate + all-trans-Polyprenyl diphosphate => 4-Hydroxy-3-polyprenylbenzoate. all-trans-Polyprenyl diphosphate + 4-Hydroxybenzoate <=> 4-Hydroxy-3-polyprenylbenzoate + Diphosphate (R05000, EC 2.5.1.39). Catalysed by 4-hydroxybenzoate polyprenyltransferase: ubiA (SMDB11_3717).
(3) 4-Hydroxy-3-polyprenylbenzoate => 2-Polyprenylphenol. 2-Polyprenylphenol + CO2 <=> 4-Hydroxy-3-polyprenylbenzoate (R04985, EC 4.1.1.98). Catalysed by 4-hydroxy-3-polyprenylbenzoate decarboxylase: ubiD (SMDB11_4355); flavin prenyltransferase: ubiX (SMDB11_2727).
(4) 2-Polyprenylphenol => 2-Polyprenyl-6-hydroxyphenol. 2-Polyprenylphenol + NADPH + H+ + Oxygen <=> 2-Polyprenyl-6-hydroxyphenol + NADP+ + H2O (R08768, EC 1.14.13.240). Catalysed by 2-polyprenylphenol 6-hydroxylase: visC (SMDB11_3313).
(5) 2-Polyprenyl-6-hydroxyphenol => 2-Polyprenyl-6-methoxyphenol. 2-Polyprenyl-6-hydroxyphenol + S-Adenosyl-L-methionine <=> 2-Polyprenyl-6-methoxyphenol + S-Adenosyl-L-homocysteine (R08769, EC 2.1.1.222). Catalysed by 2-polyprenyl-6-hydroxyphenyl methylase / 3-demethylubiquinone-9 3-methyltransferase: ubiG (SMDB11_2666).
(6) 2-Polyprenyl-6-methoxyphenol => 2-Methoxy-6-all-trans-polyprenyl-1,4-benzoquinol. 2-Polyprenyl-6-methoxyphenol + Oxygen <=> 2-Methoxy-6-all-trans-polyprenyl-1,4-benzoquinol + H2O (R12658, EC 1.14.13.-). Catalysed by 2-octaprenyl-6-methoxyphenol hydroxylase: ubiH (SMDB11_3314).
(7) 2-Methoxy-6-all-trans-polyprenyl-1,4-benzoquinol => 5-Methoxy-2-methyl-3-(all-trans-polyprenyl)benzene-1,4-diol. S-Adenosyl-L-methionine + 2-Methoxy-6-all-trans-polyprenyl-1,4-benzoquinol <=> S-Adenosyl-L-homocysteine + 5-Methoxy-2-methyl-3-(all-trans-polyprenyl)benzene-1,4-diol (R09737, EC 2.1.1.201). Catalysed by demethylmenaquinone methyltransferase / 2-methoxy-6-polyprenyl-1,4-benzoquinol methylase: ubiE (SMDB11_4345).
(8) 5-Methoxy-2-methyl-3-(all-trans-polyprenyl)benzene-1,4-diol => 3-Demethylubiquinol. 5-Methoxy-2-methyl-3-(all-trans-polyprenyl)benzene-1,4-diol + Reduced acceptor + Oxygen <=> 3-Demethylubiquinol + Acceptor + H2O (R12067, EC 1.14.99.60). Catalysed by 3-demethoxyubiquinol 3-hydroxylase: ubiF (SMDB11_0465).
(9) 3-Demethylubiquinol => Ubiquinol. S-Adenosyl-L-methionine + 3-Demethylubiquinol <=> S-Adenosyl-L-homocysteine + Ubiquinol (R12657, EC 2.1.1.64). Catalysed by 2-polyprenyl-6-hydroxyphenyl methylase / 3-demethylubiquinone-9 3-methyltransferase: ubiG.

Menaquinone biosynthesis, chorismate (+ polyprenyl-PP) => menaquinol (module M00116, partly present):
(1) Chorismate <=> Isochorismate (R01717, EC 5.4.4.2). Catalysed by isochorismate synthase: entC (SMDB11_4413), SMDB11_2451.
(2) Isochorismate => 2-Succinyl-5-enolpyruvyl-6-hydroxy-3-cyclohexene-1-carboxylate. Isochorismate + 2-Oxoglutarate <=> 2-Succinyl-5-enolpyruvyl-6-hydroxy-3-cyclohexene-1-carboxylate + CO2 (R08165, EC 2.2.1.9). Catalysed by 2-succinyl-5-enolpyruvyl-6-hydroxy-3-cyclohexene-1-carboxylate synthase: menD (SMDB11_2680).
(3) 2-Succinyl-5-enolpyruvyl-6-hydroxy-3-cyclohexene-1-carboxylate => (1R,6R)-6-Hydroxy-2-succinylcyclohexa-2,4-diene-1-carboxylate. 2-Succinyl-5-enolpyruvyl-6-hydroxy-3-cyclohexene-1-carboxylate <=> (1R,6R)-6-Hydroxy-2-succinylcyclohexa-2,4-diene-1-carboxylate + Pyruvate (R08166, EC 4.2.99.20). Catalysed by 2-succinyl-6-hydroxy-2,4-cyclohexadiene-1-carboxylate synthase: SMDB11_2679.
(4) (1R,6R)-6-Hydroxy-2-succinylcyclohexa-2,4-diene-1-carboxylate => 2-Succinylbenzoate. 2-Succinylbenzoate + H2O <=> (1R,6R)-6-Hydroxy-2-succinylcyclohexa-2,4-diene-1-carboxylate (R04031, EC 4.2.1.113). Catalysed by o-succinylbenzoate synthase: menC (SMDB11_2677).
(5) 2-Succinylbenzoate => 2-Succinylbenzoyl-CoA. ATP + 2-Succinylbenzoate + CoA <=> AMP + Diphosphate + 2-Succinylbenzoyl-CoA (R04030, EC 6.2.1.26). Catalysed by o-succinylbenzoate---CoA ligase: menE (SMDB11_2676).
(6) 2-Succinylbenzoyl-CoA <=> 1,4-Dihydroxy-2-naphthoyl-CoA. 2-Succinylbenzoyl-CoA <=> 1,4-Dihydroxy-2-naphthoyl-CoA + H2O (R07263, EC 4.1.3.36). Catalysed by naphthoate synthase: menB (SMDB11_2678).
(7) 1,4-Dihydroxy-2-naphthoyl-CoA => 1,4-Dihydroxy-2-naphthoate. 1,4-Dihydroxy-2-naphthoyl-CoA + H2O <=> 1,4-Dihydroxy-2-naphthoate + CoA (R07262, EC 3.1.2.28). Catalysed by 1,4-dihydroxy-2-naphthoyl-CoA hydrolase: SMDB11_1451.
(8) 1,4-Dihydroxy-2-naphthoate + all-trans-Polyprenyl diphosphate => Demethylmenaquinol. all-trans-Polyprenyl diphosphate + 1,4-Dihydroxy-2-naphthoate <=> Demethylmenaquinol + Diphosphate + CO2 (R10757, EC 2.5.1.74). Catalysed by 1,4-dihydroxy-2-naphthoate polyprenyltransferase: menA (SMDB11_4018).
(9) Demethylmenaquinol => Menaquinol. Demethylmenaquinol + S-Adenosyl-L-methionine <=> Menaquinol + S-Adenosyl-L-homocysteine (R09736, EC 2.1.1.163). Catalysed by demethylmenaquinone methyltransferase / 2-methoxy-6-polyprenyl-1,4-benzoquinol methylase: ubiE.

Further reactions:
Phylloquinone => Phylloquinol. Phylloquinone + NADH + H+ <=> Phylloquinol + NAD+ (R03816, EC 1.6.5.2). Catalysed by NAD(P)H dehydrogenase (quinone): SMDB11_1724, SMDB11_0236; NAD(P)H dehydrogenase (quinone): wrbA (SMDB11_1063), SMDB11_0419.
Links 2-Polyprenyl-3-methyl-6-methoxy-1,4-benzoquinone and 2-Polyprenyl-3-methyl-5-hydroxy-6-methoxy-1,4-benzoquinone. 2-Polyprenyl-3-methyl-6-methoxy-1,4-benzoquinone + Reduced acceptor + Oxygen <=> 2-Polyprenyl-3-methyl-5-hydroxy-6-methoxy-1,4-benzoquinone + Acceptor + H2O (R08775, EC 1.14.13.-). Catalysed by 3-demethoxyubiquinol 3-hydroxylase: ubiF.
Menaquinone => Menaquinol. Menaquinone + H+ + NADH <=> Menaquinol + NAD+ (R02964, EC 1.6.5.2). Catalysed by NAD(P)H dehydrogenase (quinone): SMDB11_1724, SMDB11_0236; NAD(P)H dehydrogenase (quinone): wrbA, SMDB11_0419.
2-Polyprenyl-6-methoxyphenol + Oxygen <=> 2-Polyprenyl-6-methoxy-1,4-benzoquinone + H2O (R08773, EC 1.14.13.-). Catalysed by 2-octaprenyl-6-methoxyphenol hydroxylase: ubiH.
2-Polyprenyl-6-methoxy-1,4-benzoquinone + S-Adenosyl-L-methionine <=> 2-Polyprenyl-3-methyl-6-methoxy-1,4-benzoquinone + S-Adenosyl-L-homocysteine (R08774). Catalysed by demethylmenaquinone methyltransferase / 2-methoxy-6-polyprenyl-1,4-benzoquinol methylase: ubiE.

Modules complete in this genome:
Ubiquinone biosynthesis, prokaryotes, chorismate (+ polyprenyl-PP) => ubiquinol (M00117)
Ubiquinone biosynthesis, O2-independent, prokaryotes, chorismate (+ polyprenyl-PP) => ubiquinol (M00989)
